# Homologous recombination - Flavobacterium sp. WV_118_3
KEGG pathway flr03440
Organism: Flavobacterium sp. WV_118_3 (Prokaryotes > Bacteria > Bacteroidota > Flavobacterium)
The steps and any description are KEGG's general ones. This genome's genes are matched to them by orthology.
Only part of this genome's gene assignments is listed here.
Class: Genetic Information Processing > Replication and repair

Homologous recombination (HR) is essential for the accurate repair of DNA double-strand breaks (DSBs), potentially lethal lesions. HR takes place in the late S-G2 phase of the cell cycle and involves the generation of a single-stranded region of DNA, followed by strand invasion, formation of a Holliday junction, DNA synthesis using the intact strand as a template, branch migration and resolution. It is investigated that RecA/Rad51 family proteins play a central role. The breast cancer susceptibility protein Brca2 and the RecQ helicase BLM (Bloom syndrome mutated) are tumor suppressors that maintain genome integrity, at least in part, through HR.

## Genes
- ruvC (ABFU83_13070): crossover junction endodeoxyribonuclease RuvC [K01159; EC 3.1.21.10]
- dnaB (ABFU83_02865): replicative DNA helicase [K02314; EC 5.6.2.3]
- dnaG (ABFU83_12500): DNA primase [K02316; EC 2.7.7.101]
- polA (ABFU83_16885): DNA polymerase I [K02335; EC 2.7.7.7]
- dnaE (ABFU83_13175): DNA polymerase III subunit alpha [K02337; EC 2.7.7.7]
- dnaN (ABFU83_05755): DNA polymerase III subunit beta [K02338; EC 2.7.7.7]
- holA (ABFU83_07390): DNA polymerase III subunit delta [K02340; EC 2.7.7.7]
- dnaX (ABFU83_06055): DNA polymerase III subunit gamma/tau [K02343; EC 2.7.7.7]
- ssb (ABFU83_14395): single-strand DNA-binding protein [K03111]
- ssb (ABFU83_16620): single-strand DNA-binding protein [K03111]
- ruvB (ABFU83_17020): holliday junction DNA helicase RuvB [K03551; EC 5.6.2.4]
- recA (ABFU83_14895): recombination protein RecA [K03553]
- recO (ABFU83_15750): DNA repair protein RecO (recombination protein O) [K03584]
- recN (ABFU83_10210): DNA repair protein RecN (Recombination protein N) [K03631]
- recG (ABFU83_07465): ATP-dependent DNA helicase RecG [K03655; EC 5.6.2.4]
- priA (ABFU83_10295): primosomal protein N' (replication factor Y) (superfamily II helicase) [K04066; EC 5.6.2.4]
- recJ (ABFU83_13905): single-stranded-DNA-specific exonuclease [K07462; EC 3.1.-.-]
